SRR9275288.asm1 (Gibbons-Lab/2021_microbiome_course_data): Valine, leucine and isoleucine degradation
Organism: an organism or community that the file does not name
3 reactions and 1 gene.
The model file names no subsystems; reactions are grouped by the subsystem or pathway that their identifiers have in BiGG, VMH, KEGG or MetaCyc, so a group may be only a fragment of its pathway.

- 4-Methyl-2-oxopentanoate + CoA + NAD+ <-> CO2 + Isovaleryl-CoA + NADH in the cytosol. 2-oxoisovalerate dehydrogenase (acylating; 4-methyl-2-oxopentaoate) (EC 1.2.1.25), encoded by k141_39_41. Rhea 25177, 25178; KEGG R01651; MetaNetX MNXR102172.
- 3-Methyl-2-oxobutanoate + CoA + NAD+ -> CO2 + Isobutyryl-CoA + NADH in the cytosol. 2-oxoisovalerate dehydrogenase (acylating; 3-methyl-2-oxobutanoate) (EC 1.2.1.25), encoded by k141_39_41. Rhea 13997, 13998; KEGG R01210; MetaNetX MNXR102173.
- (S)-3-Methyl-2-oxopentanoate + CoA + NAD+ -> 2-Methylbutanoyl-CoA + CO2 + NADH in the cytosol. 2-oxoisovalerate dehydrogenase (acylating; 3-methyl-2-oxopentanoate) (EC 1.2.1.25), encoded by k141_39_41. Rhea 30907, 30908; MetaNetX MNXR102174.